L-lysine biosynthesis II in an organism or community that the file does not name
Subsystem of filtered-Reactions.tbl (DriesClose/Validation-PaRMMoSaHN), a genome-scale metabolic model of an organism or community that the file does not name. It holds 6 reactions and 7 genes.

reaction | equation | compartment | EC | gene rule | PMID
rxn00337_c0: ATP:L-aspartate 4-phosphotransferase | ATP + L-Aspartate <=> ADP + 4-Phospho-L-aspartate | cytosol | 2.7.2.4 | BPNJPA_10380 | -
rxn01643_c0: L-Aspartate-4-semialdehyde:NADP+ oxidoreductase (phosphorylating) | Phosphate + NADP + L-Aspartate4-semialdehyde <=> H+ + NADPH + 4-Phospho-L-aspartate | cytosol | 1.2.1.11 | BPNJPA_05035 | -
rxn01644_c0: L-Aspartate-4-semialdehyde hydro-lyase (adding pyruvate and cyclizing) | Pyruvate + L-Aspartate4-semialdehyde => H+ + H2O + (2S,4S)-4-Hydroxy-2,3,4,5-tetrahydrodipicolinate | cytosol | 4.3.3.7, 4.2.1.52 | BPNJPA_10430 | -
rxn02928_c0: 2,3,4,5-Tetrahydrodipicolinate:NAD+ oxidoreductase | H+ + NADH + (2S,4S)-4-Hydroxy-2,3,4,5-tetrahydrodipicolinate => H2O + NAD + tetrahydrodipicolinate | cytosol | 1.17.1.8, 1.3.1.26 | BPNJPA_10425 | -
rxn02929_c0: 2,3,4,5-Tetrahydrodipicolinate:NADP+ oxidoreductase | H+ + NADPH + (2S,4S)-4-Hydroxy-2,3,4,5-tetrahydrodipicolinate => H2O + NADP + tetrahydrodipicolinate | cytosol | 1.17.1.8, 1.3.1.26 | BPNJPA_10425 | -
rxn01974_c0: LL-2,6-Diaminoheptanedioate 2-epimerase | LL-2,6-Diaminopimelate <=> meso-2,6-Diaminopimelate | cytosol | 5.1.1.7 | BPNJPA_10590 or BPNJPA_12085 or BPNJPA_13435 | -

Genes: BPNJPA_10380, BPNJPA_05035, BPNJPA_10430, BPNJPA_10590, BPNJPA_12085, BPNJPA_13435, BPNJPA_10425